# Biosynthesis of secondary metabolites - Hymenobacter swuensis (part 2 of 3)
KEGG pathway hsw01110
Organism: Hymenobacter swuensis (Prokaryotes > Bacteria > Bacteroidota > Hymenobacter)
Projected from a reference pathway through KEGG orthologs, so not all of it need apply to this organism.

C5 isoprenoid biosynthesis, non-mevalonate pathway (module M00096, partly present):
Step 5: 2-Phospho-4-(cytidine 5'-diphospho)-2-C-methyl-D-erythritol <=> 2-C-Methyl-D-erythritol 2,4-cyclodiphosphate. 2-Phospho-4-(cytidine 5'-diphospho)-2-C-methyl-D-erythritol <=> 2-C-Methyl-D-erythritol 2,4-cyclodiphosphate + CMP (R05637, EC 4.6.1.12). Catalysed by 2-C-methyl-D-erythritol 2,4-cyclodiphosphate synthase: Hsw_0302.
Step 6: 2-C-Methyl-D-erythritol 2,4-cyclodiphosphate <=> 1-Hydroxy-2-methyl-2-butenyl 4-diphosphate. 2-C-Methyl-D-erythritol 2,4-cyclodiphosphate + 2 Reduced ferredoxin <=> 1-Hydroxy-2-methyl-2-butenyl 4-diphosphate + H2O + 2 Oxidized ferredoxin (R08689, EC 1.17.7.1). Catalysed by (E)-4-hydroxy-3-methylbut-2-enyl-diphosphate synthase: Hsw_2366. Alternatively: 1-Hydroxy-2-methyl-2-butenyl 4-diphosphate + H2O + Oxidized flavodoxin <=> 2-C-Methyl-D-erythritol 2,4-cyclodiphosphate + Reduced flavodoxin (R10859, EC 1.17.7.3). Catalysed by (E)-4-hydroxy-3-methylbut-2-enyl-diphosphate synthase: Hsw_2366.
Step 7: 1-Hydroxy-2-methyl-2-butenyl 4-diphosphate <=> Isopentenyl diphosphate. 1-Hydroxy-2-methyl-2-butenyl 4-diphosphate + 2 Reduced ferredoxin + 2 H+ <=> Isopentenyl diphosphate + 2 Oxidized ferredoxin + H2O (R05884, EC 1.17.7.4). Catalysed by 4-hydroxy-3-methylbut-2-en-1-yl diphosphate reductase: Hsw_0654, Hsw_1158.
Step 8: Isopentenyl diphosphate <=> Dimethylallyl diphosphate. Reaction R01123. No gene is listed for this step.

Shikimate pathway, phosphoenolpyruvate + erythrose-4P => chorismate (module M00022, partly present):
Step 1: Phosphoenolpyruvate + D-Erythrose 4-phosphate <=> 2-Dehydro-3-deoxy-D-arabino-heptonate 7-phosphate. Phosphoenolpyruvate + D-Erythrose 4-phosphate + H2O <=> 2-Dehydro-3-deoxy-D-arabino-heptonate 7-phosphate + Orthophosphate (R01826, EC 2.5.1.54). Catalysed by 3-deoxy-7-phosphoheptulonate synthase: Hsw_1512.
Step 2: 2-Dehydro-3-deoxy-D-arabino-heptonate 7-phosphate <=> 3-Dehydroquinate. 2-Dehydro-3-deoxy-D-arabino-heptonate 7-phosphate <=> 3-Dehydroquinate + Orthophosphate (R03083, EC 4.2.3.4). Catalysed by 3-dehydroquinate synthase: Hsw_0905.
Step 3: 3-Dehydroquinate <=> 3-Dehydroshikimate. 3-Dehydroquinate <=> 3-Dehydroshikimate + H2O (R03084, EC 4.2.1.10). Catalysed by 3-dehydroquinate dehydratase II: Hsw_1856.
Step 4: 3-Dehydroshikimate <=> Shikimate. Reaction R02413. No gene is listed for this step.
Step 5: Shikimate <=> Shikimate 3-phosphate. ATP + Shikimate <=> ADP + Shikimate 3-phosphate (R02412, EC 2.7.1.71). Catalysed by shikimate kinase: Hsw_3946.
Step 6: Shikimate 3-phosphate <=> 5-O-(1-Carboxyvinyl)-3-phosphoshikimate. Phosphoenolpyruvate + Shikimate 3-phosphate <=> Orthophosphate + 5-O-(1-Carboxyvinyl)-3-phosphoshikimate (R03460, EC 2.5.1.19). Catalysed by 3-phosphoshikimate 1-carboxyvinyltransferase: Hsw_0906.
Step 7: 5-O-(1-Carboxyvinyl)-3-phosphoshikimate <=> Chorismate. 5-O-(1-Carboxyvinyl)-3-phosphoshikimate <=> Chorismate + Orthophosphate (R01714, EC 4.2.3.5). Catalysed by chorismate synthase: Hsw_3460.

Pantothenate biosynthesis, valine/L-aspartate => pantothenate (module M00119, partly present):
Step 1: L-Valine <=> 3-Methyl-2-oxobutanoic acid. Reaction R01214 (Hsw_2940, Hsw_3161), as in step 5 of module M00019.
Step 2: 3-Methyl-2-oxobutanoic acid <=> 2-Dehydropantoate. 5,10-Methylenetetrahydrofolate + 3-Methyl-2-oxobutanoic acid + H2O <=> Tetrahydrofolate + 2-Dehydropantoate (R01226, EC 2.1.2.11). Catalysed by 3-methyl-2-oxobutanoate hydroxymethyltransferase: Hsw_3231.
Step 3: 2-Dehydropantoate <=> (R)-Pantoate. Reaction R02472. No gene is listed for this step.
Step 4: New starting compound: L-Aspartate <=> beta-Alanine. L-Aspartate <=> beta-Alanine + CO2 (R00489, EC 4.1.1.11). Catalysed by aspartate 1-decarboxylase: Hsw_4283.
Step 5: (R)-Pantoate + beta-Alanine <=> Pantothenate. ATP + (R)-Pantoate + beta-Alanine <=> AMP + Diphosphate + Pantothenate (R02473, EC 6.3.2.1). Catalysed by pantoate--beta-alanine ligase: Hsw_4282.

Ornithine-ammonia cycle (module M00978, partly present):
Step 1: Ammonia <=> L-Glutamine. ATP + L-Glutamate + Ammonia <=> ADP + Orthophosphate + L-Glutamine (R00253, EC 6.3.1.2). Catalysed by glutamine synthetase: Hsw_2383.
Step 2: L-Glutamine <=> Carbamoyl phosphate. 2 ATP + L-Glutamine + HCO3- + H2O <=> 2 ADP + Orthophosphate + L-Glutamate + Carbamoyl phosphate (R00575, EC 6.3.5.5). Catalysed by carbamoyl-phosphate synthase large subunit: Hsw_1095; carbamoyl-phosphate synthase small subunit: Hsw_1093.
Step 3: Carbamoyl phosphate <=> L-Citrulline. Reaction R01398. No gene is listed for this step.
Step 4: L-Citrulline <=> N-(L-Arginino)succinate. ATP + L-Citrulline + L-Aspartate <=> AMP + Diphosphate + N-(L-Arginino)succinate (R01954, EC 6.3.4.5). Catalysed by argininosuccinate synthase: Hsw_1090.
Step 5: N-(L-Arginino)succinate <=> L-Arginine. N-(L-Arginino)succinate <=> Fumarate + L-Arginine (R01086, EC 4.3.2.1). Catalysed by argininosuccinate lyase: Hsw_1086.
Step 6: L-Arginine <=> CO2 + Ammonia. Reaction R13308. No gene is listed for this step.

Phenylalanine biosynthesis, chorismate => phenylpyruvate => phenylalanine (module M00024, partly present):
Step 1: Chorismate <=> Prephenate (R01715, EC 5.4.99.5). Catalysed by chorismate mutase: Hsw_4153.
Step 2: Prephenate <=> Phenylpyruvate. Prephenate <=> Phenylpyruvate + H2O + CO2 (R01373, EC 4.2.1.51). Catalysed by prephenate dehydratase: Hsw_4150.
Step 3: Phenylpyruvate <=> L-Phenylalanine. L-Phenylalanine + 2-Oxoglutarate <=> Phenylpyruvate + L-Glutamate (R00694, EC 2.6.1.1, 2.6.1.9). Catalysed by aspartate aminotransferase: Hsw_0605, Hsw_1055, Hsw_1894, Hsw_2887; histidinol-phosphate aminotransferase: Hsw_2179.

C10-C20 isoprenoid biosynthesis, bacteria (module M00364, partly present):
Step 1: Dimethylallyl diphosphate + Isopentenyl diphosphate <=> Geranyl diphosphate. Dimethylallyl diphosphate + Isopentenyl diphosphate <=> Diphosphate + Geranyl diphosphate (R01658, EC 2.5.1.1). Catalysed by geranylgeranyl diphosphate synthase, type II: Hsw_4245.
Step 2: Geranyl diphosphate + Isopentenyl diphosphate <=> trans,trans-Farnesyl diphosphate. Geranyl diphosphate + Isopentenyl diphosphate <=> Diphosphate + trans,trans-Farnesyl diphosphate (R02003, EC 2.5.1.10). Catalysed by geranylgeranyl diphosphate synthase, type II: Hsw_4245.
Step 3: trans,trans-Farnesyl diphosphate + Isopentenyl diphosphate <=> Geranylgeranyl diphosphate. trans,trans-Farnesyl diphosphate + Isopentenyl diphosphate <=> Diphosphate + Geranylgeranyl diphosphate (R02061, EC 2.5.1.29). Catalysed by geranylgeranyl diphosphate synthase, type II: Hsw_4245.

Trehalose biosynthesis, D-glucose-1P => trehalose (module M00565, partly present):
Step 1: D-Glucose 1-phosphate <=> ADP-glucose. ATP + D-Glucose 1-phosphate <=> Diphosphate + ADP-glucose (R00948, EC 2.7.7.27). Catalysed by glucose-1-phosphate adenylyltransferase: Hsw_0977.
Step 2: ADP-glucose <=> Amylose. ADP-glucose + Amylose <=> ADP + Amylose (R02421, EC 2.4.1.21). Catalysed by starch synthase: Hsw_4281.
Step 3: Amylose <=> Starch (R02110, EC 2.4.1.18). Catalysed by 1,4-alpha-glucan branching enzyme: Hsw_1014, Hsw_2974.
Step 4: Starch <=> Maltodextrin. Reaction R11261. No gene is listed for this step.
Step 5: Maltodextrin <=> 1-alpha-D-[(1->4)-alpha-D-Glucosyl](n-1)-alpha-D-glucopyranoside. Reaction R01824. No gene is listed for this step.
Step 6: 1-alpha-D-[(1->4)-alpha-D-Glucosyl](n-1)-alpha-D-glucopyranoside <=> alpha,alpha-Trehalose. Reaction R11256. No gene is listed for this step.

Lutein biosynthesis, plants, lycopene => lutein (module M01040, partly present):
Step 1: Lycopene <=> delta-Carotene. Reaction R06963. No gene is listed for this step.
Step 2: delta-Carotene <=> alpha-Carotene (R06962, EC 5.5.1.19). Catalysed by lycopene beta-cyclase: Hsw_0139.
Step 3: alpha-Carotene <=> Zeinoxanthin. alpha-Carotene + 2 Reduced ferredoxin + H+ + Oxygen <=> Zeinoxanthin + 2 Oxidized ferredoxin + H2O (R07530, EC 1.14.15.24). Catalysed by beta-carotene 3-hydroxylase: Hsw_1151.
Step 4: Zeinoxanthin <=> Lutein. Reaction R07531. No gene is listed for this step.

Further reactions:
  3-Oxo-OPC8-CoA <=> OPC6-CoA. OPC6-CoA + Acetyl-CoA <=> CoA + 3-Oxo-OPC8-CoA (R07891, EC 2.3.1.16). Catalysed by acetyl-CoA acyltransferase: Hsw_0378.
  3-Oxo-OPC6-CoA <=> OPC4-CoA. OPC4-CoA + Acetyl-CoA <=> CoA + 3-Oxo-OPC6-CoA (R07895, EC 2.3.1.16). Catalysed by acetyl-CoA acyltransferase: Hsw_0378.
  3-Oxo-OPC4-CoA <=> (+)-7-Isojasmonic acid CoA. (+)-7-Isojasmonic acid CoA + Acetyl-CoA <=> CoA + 3-Oxo-OPC4-CoA (R07899, EC 2.3.1.16). Catalysed by acetyl-CoA acyltransferase: Hsw_0378.
  Acetyl-CoA <=> Acetoacetyl-CoA. 2 Acetyl-CoA <=> CoA + Acetoacetyl-CoA (R00238, EC 2.3.1.16, 2.3.1.9). Catalysed by acetyl-CoA C-acetyltransferase: Hsw_2635; acetyl-CoA acyltransferase: Hsw_0378.
  (S)-3-Hydroxy-3-methylglutaryl-CoA <=> (R)-Mevalonate. (R)-Mevalonate + CoA + 2 NADP+ <=> (S)-3-Hydroxy-3-methylglutaryl-CoA + 2 NADPH + 2 H+ (R02082, EC 1.1.1.34). Catalysed by hydroxymethylglutaryl-CoA reductase (NADPH): Hsw_4017.
  (5S,6S)-6-Amino-5-hydroxycyclohexa-1,3-diene-1-carboxylate <=> (1R,6S)-6-Amino-5-oxocyclohex-2-ene-1-carboxylate (R09707, EC 5.3.3.17). Catalysed by trans-2,3-dihydro-3-hydroxyanthranilate isomerase: Hsw_1756.
  Hydrogen peroxide <=> Oxygen. 2 Hydrogen peroxide <=> Oxygen + 2 H2O (R00009, EC 1.11.1.6). Catalysed by catalase: Hsw_0762, Hsw_2903.
  Glycine <=> L-Serine. 5,10-Methylenetetrahydrofolate + Glycine + H2O <=> Tetrahydrofolate + L-Serine (R00945, EC 2.1.2.1). Catalysed by glycine hydroxymethyltransferase: Hsw_4185.
  Hydroxypyruvate <=> D-Glycerate. D-Glycerate + NAD+ <=> Hydroxypyruvate + NADH + H+ (R01388, EC 1.1.1.81). Catalysed by glyoxylate/hydroxypyruvate reductase: Hsw_0588.
  Hydroxypyruvate <=> D-Glycerate. D-Glycerate + NADP+ <=> Hydroxypyruvate + NADPH + H+ (R01392, EC 1.1.1.79, 1.1.1.81). Catalysed by glyoxylate/hydroxypyruvate reductase: Hsw_0588.
  Glycine <=> Ammonia. Glycine + Tetrahydrofolate + NAD+ <=> 5,10-Methylenetetrahydrofolate + Ammonia + CO2 + NADH + H+ (R01221, EC 1.4.1.27). Catalysed by glycine cleavage system P protein (glycine dehydrogenase): Hsw_3904; dihydrolipoyl dehydrogenase: Hsw_1084, Hsw_3873; glycine cleavage system T protein (aminomethyltransferase): Hsw_3149; glycine cleavage system H protein: Hsw_3744.
  2-Methoxy-6-all-trans-polyprenyl-1,4-benzoquinol <=> 5-Methoxy-2-methyl-3-(all-trans-polyprenyl)benzene-1,4-diol. S-Adenosyl-L-methionine + 2-Methoxy-6-all-trans-polyprenyl-1,4-benzoquinol <=> S-Adenosyl-L-homocysteine + 5-Methoxy-2-methyl-3-(all-trans-polyprenyl)benzene-1,4-diol (R09737, EC 2.1.1.201). Catalysed by demethylmenaquinone methyltransferase / 2-methoxy-6-polyprenyl-1,4-benzoquinol methylase: Hsw_2514.
  3,4-Dihydroxy-L-phenylalanine <=> 4,5-seco-Dopa. 3,4-Dihydroxy-L-phenylalanine + Oxygen <=> 4,5-seco-Dopa (R08836, EC 1.13.11.-). Catalysed by 4,5-DOPA dioxygenase extradiol: Hsw_1719.
  D-Fructose 6-phosphate <=> D-Mannose 6-phosphate. D-Mannose 6-phosphate <=> D-Fructose 6-phosphate (R00772, EC 5.3.1.8). Catalysed by mannose-6-phosphate isomerase: Hsw_1596.
  D-Mannose 6-phosphate <=> D-Mannose 1-phosphate (R01818, EC 5.4.2.8). Catalysed by phosphomannomutase: Hsw_0360.
  D-Mannose 1-phosphate <=> GDP-mannose. GTP + D-Mannose 1-phosphate <=> Diphosphate + GDP-mannose (R00885, EC 2.7.7.13). Catalysed by mannose-1-phosphate guanylyltransferase: Hsw_3419.
  Uroporphyrinogen III <=> Precorrin 2. 2 S-Adenosyl-L-methionine + Uroporphyrinogen III <=> 2 S-Adenosyl-L-homocysteine + Precorrin 2 (R03194, EC 2.1.1.107). Catalysed by uroporphyrin-III C-methyltransferase: Hsw_1645.
  Anthraniloyl-CoA <=> 2-Methylquinolin-4-ol. Anthraniloyl-CoA + 2 Malonyl-CoA <=> 2-Methylquinolin-4-ol + 3 CO2 + 3 CoA (R12049, EC 2.3.1.-). Catalysed by acyl carrier protein: Hsw_0046, Hsw_0308, Hsw_0744.
  Indoleglycerol phosphate <=> Indole. Indoleglycerol phosphate <=> Indole + D-Glyceraldehyde 3-phosphate (R02340, EC 4.2.1.20). Catalysed by tryptophan synthase alpha chain: Hsw_1511; tryptophan synthase beta chain: Hsw_1510.
  L-Methionine <=> S-Adenosyl-L-methionine. Orthophosphate + Diphosphate + S-Adenosyl-L-methionine <=> ATP + L-Methionine + H2O (R00177, EC 2.5.1.6). Catalysed by S-adenosylmethionine synthetase: Hsw_3682.
  L-Arogenate <=> L-Phenylalanine. L-Arogenate <=> L-Phenylalanine + H2O + CO2 (R00691, EC 4.2.1.51). Catalysed by prephenate dehydratase: Hsw_4150.
  L-Histidine => Hercynine. L-Histidine + 3 S-Adenosyl-L-methionine + H+ <=> Hercynine + 3 S-Adenosyl-L-homocysteine (R01169, EC 2.1.1.44). Catalysed by L-histidine Nalpha-methyltransferase: Hsw_2886.
  trans,trans-Farnesyl diphosphate <=> di-trans,poly-cis-Undecaprenyl diphosphate. trans,trans-Farnesyl diphosphate + 8 Isopentenyl diphosphate <=> di-trans,poly-cis-Undecaprenyl diphosphate + 8 Diphosphate (R06447, EC 2.5.1.31). Catalysed by undecaprenyl diphosphate synthase: Hsw_0345.
  trans,trans-Farnesyl diphosphate <=> all-trans-Octaprenyl diphosphate. trans,trans-Farnesyl diphosphate + 5 Isopentenyl diphosphate <=> all-trans-Octaprenyl diphosphate + 5 Diphosphate (R09248, EC 2.5.1.90). Catalysed by octaprenyl-diphosphate synthase: Hsw_1197.
  Acyl-carrier protein + Malonyl-CoA <=> Malonyl-[acyl-carrier protein]. Malonyl-CoA + Acyl-carrier protein <=> CoA + Malonyl-[acyl-carrier protein] (R01626, EC 2.3.1.39). Catalysed by [acyl-carrier-protein] S-malonyltransferase: Hsw_1194.
  Acetyl-CoA <=> Malonyl-CoA. ATP + Acetyl-CoA + HCO3- <=> ADP + Orthophosphate + Malonyl-CoA (R00742, EC 6.4.1.2). Catalysed by acetyl-CoA carboxylase, biotin carboxylase subunit: Hsw_2138, Hsw_2603; acetyl-CoA carboxylase carboxyl transferase subunit alpha: Hsw_2424; acetyl-CoA carboxylase carboxyl transferase subunit beta: Hsw_3311; acetyl-CoA carboxylase biotin carboxyl carrier protein: Hsw_2602.
  Acetaldehyde <=> Acetate. Acetaldehyde + NAD+ + H2O <=> Acetate + NADH + H+ (R00710, EC 1.2.1.3). Catalysed by aldehyde dehydrogenase (NAD+): Hsw_3846.
  Acetate <=> Acetyl-CoA. ATP + Acetate + CoA <=> AMP + Diphosphate + Acetyl-CoA (R00235, EC 6.2.1.1). Catalysed by acetyl-CoA synthetase: Hsw_1952.
  Propanoyl-CoA + Acetyl-CoA <=> 2-Methylacetoacetyl-CoA. Propanoyl-CoA + Acetyl-CoA <=> CoA + 2-Methylacetoacetyl-CoA (R00927, EC 2.3.1.16). Catalysed by acetyl-CoA acyltransferase: Hsw_0378.
  cis-beta-D-Glucosyl-2-hydroxycinnamate <=> cis-2-Hydroxycinnamate. cis-beta-D-Glucosyl-2-hydroxycinnamate + H2O <=> cis-2-Hydroxycinnamate + D-Glucose (R04998, EC 3.2.1.21). Catalysed by beta-glucosidase: Hsw_1448, Hsw_1825, Hsw_2833, Hsw_3933; beta-glucosidase: Hsw_2448.
  Acetaldehyde <=> Acetate. Acetaldehyde + NADP+ + H2O <=> Acetate + NADPH + H+ (R00711, EC 1.2.1.-). Catalysed by aldehyde dehydrogenase: Hsw_0677.
  Malonyl-CoA <=> Dodecanoyl-[acyl-carrier protein]. Malonyl-CoA + Acetyl-CoA <=> Dodecanoyl-[acyl-carrier protein] (R11671). Catalysed by 3-oxoacyl-[acyl-carrier protein] reductase: Hsw_0108, Hsw_1081, Hsw_1523; enoyl-[acyl-carrier protein] reductase I: Hsw_0866; [acyl-carrier-protein] S-malonyltransferase: Hsw_1194.
  L-Aspartate <=> Oxaloacetate. L-Aspartate + 2-Oxoglutarate <=> Oxaloacetate + L-Glutamate (R00355, EC 2.6.1.1). Catalysed by aspartate aminotransferase: Hsw_0605, Hsw_1055, Hsw_1894, Hsw_2887.
  Oxaloacetate <=> Phosphoenolpyruvate. ATP + Oxaloacetate <=> ADP + Phosphoenolpyruvate + CO2 (R00341, EC 4.1.1.49). Catalysed by phosphoenolpyruvate carboxykinase (ATP): Hsw_2411, Hsw_2811.
  Pyruvate <=> Phosphoenolpyruvate. ATP + Pyruvate <=> ADP + Phosphoenolpyruvate (R00200, EC 2.7.1.40). Catalysed by pyruvate kinase: Hsw_0742.
  Pyruvate <=> Acetyl-CoA. Pyruvate + CoA + NAD+ <=> Acetyl-CoA + CO2 + NADH + H+ (R00209, EC 1.2.1.104). Catalysed by pyruvate dehydrogenase E1 component subunit alpha: Hsw_4254; pyruvate dehydrogenase E1 component subunit beta: Hsw_2693; dihydrolipoyl dehydrogenase: Hsw_1084, Hsw_3873; pyruvate dehydrogenase E2 component (dihydrolipoyllysine-residue acetyltransferase): Hsw_2923.
  Sinapyl alcohol <=> Syringyl lignin (R03919, EC 1.11.1.21). Catalysed by catalase-peroxidase: Hsw_1335.
  L-Tyrosine <=> 3-(4-Hydroxyphenyl)pyruvate. L-Tyrosine + 2-Oxoglutarate <=> 3-(4-Hydroxyphenyl)pyruvate + L-Glutamate (R00734, EC 2.6.1.1, 2.6.1.9). Catalysed by aspartate aminotransferase: Hsw_0605, Hsw_1055, Hsw_1894, Hsw_2887; histidinol-phosphate aminotransferase: Hsw_2179.
  Coniferyl alcohol <=> Guaiacyl lignin (R02596, EC 1.11.1.21). Catalysed by catalase-peroxidase: Hsw_1335.
  4-Coumaryl alcohol <=> p-Hydroxyphenyl lignin (R04007, EC 1.11.1.21). Catalysed by catalase-peroxidase: Hsw_1335.
  all-trans-Neurosporene <=> beta-Zeacarotene (R04801, EC 5.5.1.19). Catalysed by lycopene beta-cyclase: Hsw_0139.
  Dimethylallyl diphosphate <=> tRNA containing 6-isopentenyladenosine. Dimethylallyl diphosphate + tRNA adenine <=> Diphosphate + tRNA containing 6-isopentenyladenosine (R01122, EC 2.5.1.75). Catalysed by tRNA dimethylallyltransferase: Hsw_1673.
  Dimethylallyl diphosphate <=> 1-Hydroxy-2-methyl-2-butenyl 4-diphosphate. Dimethylallyl diphosphate + 2 Oxidized ferredoxin + H2O <=> 1-Hydroxy-2-methyl-2-butenyl 4-diphosphate + 2 Reduced ferredoxin + 2 H+ (R08210, EC 1.17.7.4). Catalysed by 4-hydroxy-3-methylbut-2-en-1-yl diphosphate reductase: Hsw_0654, Hsw_1158.
  Menaquinone <=> Menaquinol. Menaquinone + H+ + NADH <=> Menaquinol + NAD+ (R02964, EC 1.6.5.2). Catalysed by NAD(P)H dehydrogenase (quinone): Hsw_3656; NAD(P)H dehydrogenase (quinone): Hsw_2339, Hsw_PA0056.
  Phylloquinol <=> Phylloquinone. Phylloquinone + NADH + H+ <=> Phylloquinol + NAD+ (R03816, EC 1.6.5.2). Catalysed by NAD(P)H dehydrogenase (quinone): Hsw_3656; NAD(P)H dehydrogenase (quinone): Hsw_2339, Hsw_PA0056.
  L-Valine <=> 3-Methyl-2-oxobutanoic acid. L-Valine + H2O + NAD+ <=> 3-Methyl-2-oxobutanoic acid + Ammonia + NADH + H+ (R01434, EC 1.4.1.9). Catalysed by leucine dehydrogenase: Hsw_4123.
  L-Isoleucine <=> (S)-3-Methyl-2-oxopentanoic acid. L-Isoleucine + NAD+ + H2O <=> (S)-3-Methyl-2-oxopentanoic acid + Ammonia + NADH + H+ (R02196, EC 1.4.1.9). Catalysed by leucine dehydrogenase: Hsw_4123.
  2-Oxoglutarate <=> Succinyl-CoA. 2-Oxoglutarate + CoA + NAD+ <=> Succinyl-CoA + CO2 + NADH + H+ (R08549, EC 1.2.1.105). Catalysed by 2-oxoglutarate dehydrogenase E1 component: Hsw_3889; dihydrolipoyl dehydrogenase: Hsw_1084, Hsw_3873; 2-oxoglutarate dehydrogenase E2 component (dihydrolipoamide succinyltransferase): Hsw_1881, Hsw_3888.
  L-Glutamate <=> 2-Oxoglutarate. 2 L-Glutamate + NADP+ <=> L-Glutamine + 2-Oxoglutarate + NADPH + H+ (R00114, EC 1.4.1.13). Catalysed by glutamate synthase (NADPH) large chain: Hsw_1701; glutamate synthase (NADPH) small chain: Hsw_1700.
  N-Acetyl-L-glutamate <=> N-Acetyl-L-glutamate 5-phosphate. ATP + N-Acetyl-L-glutamate <=> ADP + N-Acetyl-L-glutamate 5-phosphate (R02649, EC 2.7.2.8). Catalysed by acetylglutamate kinase: Hsw_1088.
  Uroporphyrinogen I <=> Coproporphyrinogen I. Uroporphyrinogen I <=> Coproporphyrinogen I + 4 CO2 (R04972, EC 4.1.1.37). Catalysed by uroporphyrinogen decarboxylase: Hsw_1057.
  Coproporphyrinogen III <=> Coproporphyrin III. Coproporphyrinogen III + 3 Oxygen <=> Coproporphyrin III + 3 Hydrogen peroxide (R04178, EC 1.3.3.15). Catalysed by protoporphyrinogen/coproporphyrinogen III oxidase: Hsw_3014.
  Protoporphyrin <=> Magnesium protoporphyrin. ATP + Protoporphyrin + Magnesium cation + H2O <=> ADP + Orthophosphate + Magnesium protoporphyrin + 2 H+ (R03877, EC 6.6.1.1). Catalysed by magnesium chelatase subunit I: Hsw_2544.
  Heme <=> Heme O. Heme + H2O + trans,trans-Farnesyl diphosphate <=> Heme O + Diphosphate (R07411, EC 2.5.1.141). Catalysed by heme o synthase: Hsw_3112.
  Heme O <=> Heme A. Heme O + H2O + 2 Acceptor <=> Heme A + 2 Reduced acceptor (R07412, EC 1.17.99.9). Catalysed by heme a synthase: Hsw_3113.
  3-Phospho-D-glycerate <=> 3-Phospho-D-glyceroyl phosphate. ATP + 3-Phospho-D-glycerate <=> ADP + 3-Phospho-D-glyceroyl phosphate (R01512, EC 2.7.2.3). Catalysed by phosphoglycerate kinase: Hsw_2854.
  3-Phospho-D-glycerate <=> 3-Phosphonooxypyruvate. 3-Phospho-D-glycerate + NAD+ <=> 3-Phosphonooxypyruvate + NADH + H+ (R01513, EC 1.1.1.95). Catalysed by D-3-phosphoglycerate dehydrogenase / 2-oxoglutarate reductase: Hsw_0988, Hsw_2591.
  L-Serine <=> Pyruvate. L-Serine <=> Pyruvate + Ammonia (R00220, EC 4.3.1.17, 4.3.1.19). Catalysed by L-serine dehydratase: Hsw_0298, Hsw_2272; threonine dehydratase: Hsw_2945.
  O-Phospho-L-serine <=> 3-Phosphonooxypyruvate. O-Phospho-L-serine + 2-Oxoglutarate <=> 3-Phosphonooxypyruvate + L-Glutamate (R04173, EC 2.6.1.52). Catalysed by phosphoserine aminotransferase: Hsw_1855.
  L-Serine <=> L-Cysteine. L-Serine + Hydrogen sulfide <=> L-Cysteine + H2O (R00891, EC 4.2.1.22). Catalysed by cystathionine beta-synthase: Hsw_0648.
  L-Serine <=> L-Cystathionine. L-Serine + L-Homocysteine <=> L-Cystathionine + H2O (R01290, EC 4.2.1.22). Catalysed by cystathionine beta-synthase: Hsw_0648.
  L-Cystathionine <=> L-Cysteine. L-Cystathionine + H2O <=> L-Cysteine + Ammonia + 2-Oxobutanoate (R01001, EC 4.4.1.1). Catalysed by cystathionine gamma-lyase: Hsw_3316.
  L-Homocysteine <=> L-Methionine. 5-Methyltetrahydrofolate + L-Homocysteine <=> Tetrahydrofolate + L-Methionine (R00946, EC 2.1.1.13). Catalysed by 5-methyltetrahydrofolate--homocysteine methyltransferase: Hsw_4039.
  2-(2'-Methylthio)ethylmalic acid <=> 3-(2'-Methylthio)ethylmalic acid (R08620, EC 4.2.1.170). Catalysed by 3-isopropylmalate/(R)-2-methylmalate dehydratase large subunit: Hsw_2949.
  2-Oxo-5-methylthiopentanoic acid <=> Homomethionine. 2-Oxo-5-methylthiopentanoic acid + L-Amino acid <=> Homomethionine + 2-Oxo acid (R08622, EC 2.6.1.-). Catalysed by branched-chain amino acid aminotransferase: Hsw_2940, Hsw_3161.
  2-Phospho-D-glycerate <=> Phosphoenolpyruvate. 2-Phospho-D-glycerate <=> Phosphoenolpyruvate + H2O (R00658, EC 4.2.1.11). Catalysed by enolase 1/2/3: Hsw_3574.
  2-Phospho-D-glycerate <=> 3-Phospho-D-glycerate (R01518, EC 5.4.2.12). Catalysed by 2,3-bisphosphoglycerate-independent phosphoglycerate mutase: Hsw_0021.
  Ammonia <=> L-Glutamine. L-Glutamine + H2O <=> L-Glutamate + Ammonia (R00256, EC 3.5.1.2, 6.3.5.5). Catalysed by carbamoyl-phosphate synthase large subunit: Hsw_1095; carbamoyl-phosphate synthase small subunit: Hsw_1093; phosphoribosylformylglycinamidine synthase subunit PurQ / glutaminase: Hsw_3819.
  L-Proline <=> (S)-1-Pyrroline-5-carboxylate. L-Proline + NAD+ <=> (S)-1-Pyrroline-5-carboxylate + NADH + H+ (R01248, EC 1.5.1.2). Catalysed by pyrroline-5-carboxylate reductase: Hsw_1969.
  L-Proline <=> (S)-1-Pyrroline-5-carboxylate. L-Proline + NADP+ <=> (S)-1-Pyrroline-5-carboxylate + NADPH + H+ (R01251, EC 1.5.1.2). Catalysed by pyrroline-5-carboxylate reductase: Hsw_1969.
  L-Proline <=> (S)-1-Pyrroline-5-carboxylate. L-Proline + Quinone <=> (S)-1-Pyrroline-5-carboxylate + Hydroquinone (R01253, EC 1.5.5.2). Catalysed by proline dehydrogenase: Hsw_0903.
  ATP + Glycerol <=> ADP + sn-Glycerol 3-phosphate (R00847, EC 2.7.1.30). Catalysed by glycerol kinase: Hsw_4084.
  Links D-Glyceraldehyde and D-Glycerate. D-Glyceraldehyde + NAD+ + H2O <=> D-Glycerate + NADH + H+ (R01752, EC 1.2.1.3). Catalysed by aldehyde dehydrogenase (NAD+): Hsw_3846.
  CDP-diacylglycerol <=> Phosphatidylserine. CDP-diacylglycerol + L-Serine <=> CMP + Phosphatidylserine (R01800, EC 2.7.8.8). Catalysed by CDP-diacylglycerol---serine O-phosphatidyltransferase: Hsw_0470.
  Phosphatidylserine <=> Phosphatidylethanolamine. Phosphatidylserine <=> Phosphatidylethanolamine + CO2 (R02055, EC 4.1.1.65). Catalysed by phosphatidylserine decarboxylase: Hsw_4093.
  Phosphatidate <=> CDP-diacylglycerol. CTP + Phosphatidate <=> Diphosphate + CDP-diacylglycerol (R01799, EC 2.7.7.41). Catalysed by phosphatidate cytidylyltransferase: Hsw_4095.
  Phosphatidate <=> 1-Acyl-sn-glycerol 3-phosphate. Phosphatidate + CoA <=> 1-Acyl-sn-glycerol 3-phosphate + Acyl-CoA (R02241, EC 2.3.1.51). Catalysed by 1-acyl-sn-glycerol-3-phosphate acyltransferase: Hsw_3156.
  1,2-Diacyl-sn-glycerol <=> Phosphatidate. ATP + 1,2-Diacyl-sn-glycerol <=> ADP + Phosphatidate (R02240, EC 2.7.1.107). Catalysed by diacylglycerol kinase (ATP): Hsw_4139.
  ADP <=> ATP. ATP + NDP <=> ADP + Nucleoside triphosphate (R00331, EC 2.7.4.6). Catalysed by nucleoside-diphosphate kinase: Hsw_0511.
  L-Ornithine <=> L-Glutamate 5-semialdehyde. L-Ornithine + 2-Oxoglutarate <=> L-Glutamate 5-semialdehyde + L-Glutamate (R00667, EC 2.6.1.13). Catalysed by ornithine--oxo-acid transaminase: Hsw_3991.
  N-Acetyl-L-glutamate 5-semialdehyde <=> N-Acetyl-L-glutamate 5-phosphate. N-Acetyl-L-glutamate 5-semialdehyde + Orthophosphate + NADP+ <=> N-Acetyl-L-glutamate 5-phosphate + NADPH + H+ (R03443, EC 1.2.1.38). Catalysed by N-acetyl-gamma-glutamyl-phosphate reductase: Hsw_1091.
